# Cardiolipin Biosynthesis CL(16:0/20:4(5Z,8Z,11Z,14Z)/18:1(9Z)/22:5(7Z,10Z,13Z,16Z,19Z)) (SMP0281765)

Organism: Mus musculus
Category: Metabolite Pathway / Metabolic

## Reactions among these elements
1. Dihydroxyacetone phosphate + NADH => Glycerol 3-phosphate + NAD; catalyst: Glycerol-3-phosphate dehydrogenase [NAD(+)], cytoplasmic (Gpd1)
2. LysoPA(16:0/0:0) + Arachidonyl-CoA => PA(16:0/20:4(5Z,8Z,11Z,14Z)) + Coenzyme A; catalyst: 1-Acyl-sn-glycerol-3-phosphate acyltransferase epsilon (Agpat5)
3. Cytidine triphosphate + PA(16:0/20:4(5Z,8Z,11Z,14Z)) => Pyrophosphate + CDP-DG(16:0/20:4(5Z,8Z,11Z,14Z)); catalyst: Phosphatidate cytidylyltransferase 2 (Cds2)
4. CDP-DG(16:0/20:4(5Z,8Z,11Z,14Z)) + Glycerol 3-phosphate => PGP(16:0/20:4(5Z,8Z,11Z,14Z)) + Cytidine monophosphate; catalyst: CDP-diacylglycerol--glycerol-3-phosphate 3-phosphatidyltransferase, mitochondrial (Pgs1)

## Proteins
Glycerol-3-phosphate dehydrogenase [NAD(+)], cytoplasmic (Gpd1, P13707); Glycerol-3-phosphate dehydrogenase [NAD(+)], cytoplasmic (Gpd1, Q5DTS5); 1-Acyl-sn-glycerol-3-phosphate acyltransferase epsilon (Agpat5, Q9D1E8); 1-acyl-sn-glycerol-3-phosphate acyltransferase epsilon (Agpat5, Q8CGN6); Phosphatidate cytidylyltransferase 2 (Cds2, Q99L43); Phosphatidate cytidylyltransferase 2 (Cds2, Q6NSU1); CDP-diacylglycerol--glycerol-3-phosphate 3-phosphatidyltransferase, mitochondrial (Pgs1, Q8BHF7); CDP-diacylglycerol--glycerol-3-phosphate 3-phosphatidyltransferase, mitochondrial (Pgs1, Q8R4R7); Phosphatidylglycerophosphatase and protein-tyrosine phosphatase 1 (Ptpmt1, Q66GT5); Phosphatidylglycerophosphatase and protein-tyrosine phosphatase 1 (Ptpmt1, Q9D622); Glycerol-3-phosphate acyltransferase; Cardiolipin synthase

## Genes in the diagram
Gpam, Crls1

## Metabolites
Arachidonyl-CoA; CDP-DG(16:0/20:4(5Z,8Z,11Z,14Z)); CDP-DG(18:1(9Z)/22:5(7Z,10Z,13Z,16Z,19Z)); Coenzyme A; Cytidine monophosphate; Cytidine triphosphate; Dihydroxyacetone phosphate; Glycerol 3-phosphate; Hydrogen Ion; LysoPA(16:0/0:0); NAD; NADH; PA(16:0/20:4(5Z,8Z,11Z,14Z)); PG(16:0/16:0); PGP(16:0/20:4(5Z,8Z,11Z,14Z)); Phosphate; Pyrophosphate; Water

## Summary
Cardiolipin (CL) is an important component of the inner mitochondrial membrane where it constitutes about 20% of the total lipid composition. It is essential for the optimal function of numerous enzymes that are involved in mitochondrial energy metabolism (Wikipedia). Cardiolipin biosynthesis occurs mainly in the mitochondria, but there also exists an alternative synthesis route for CDP-diacylglycerol that takes place in the endoplasmic reticulum. This second route may supplement this pathway. All membrane-localized enzymes are coloured dark green in the image. First, dihydroxyacetone phosphate (or glycerone phosphate) from glycolysis is used by the cytosolic enzyme glycerol-3-phosphate dehydrogenase [NAD(+)] to synthesize sn-glycerol 3-phosphate. Second, the mitochondrial outer membrane enzyme glycerol-3-phosphate acyltransferase esterifies an acyl-group to the sn-1 position of sn-glycerol 3-phosphate to form 1-acyl-sn-glycerol 3-phosphate (lysophosphatidic acid or LPA). Third, the enzyme 1-acyl-sn-glycerol-3-phosphate acyltransferase converts LPA into phosphatidic acid (PA or 1,2-diacyl-sn-glycerol 3-phosphate) by esterifying an acyl-group to the sn-2 position of the glycerol backbone. PA is then transferred to the inner mitochondrial membrane to continue cardiolipin synthesis. Fourth, magnesium-dependent phosphatidate cytidylyltransferase catalyzes the conversion of PA into CDP-diacylglycerol. Fifth, CDP-diacylglycerol--glycerol-3-phosphate 3-phosphatidyltransferase synthesizes phosphatidylglycerophosphate (PGP). Sixth, phosphatidylglycerophosphatase and protein-tyrosine phosphatase dephosphorylates PGP to form phosphatidylglycerol (PG). Last, cardiolipin synthase catalyzes the synthesis of cardiolipin by transferring a phosphatidyl group from a second CDP-diacylglycerol to PG. It requires a divalent metal cation cofactor.

## References
PMID 3027100, PMID 3755721, PMID 3015943, PMID 1721057, PMID 16682971, PMID 16141072